28037.0 (lanl/friendlyNets): genome-scale metabolic model of Streptococcus mitis
File 28037.0.xml in the GitHub repository lanl/friendlyNets.

The model has 842 reactions, 808 metabolites and 545 genes. Metabolites by compartment: cytosol 736, extracellular space 72.
The model file names no subsystems; reactions are grouped by the subsystem or pathway that their identifiers have in BiGG, VMH, KEGG or MetaCyc, so a group may be only a fragment of its pathway.

Subsystems (reactions, genes):
- Reactions with no subsystem: 168, 170
- Transport: 79, 90
- Exchange and demand reactions: 75, 0
- Pyrimidine metabolism: 54, 31
- Purine metabolism: 52, 35
- Fatty acid biosynthesis: 27, 10
- Phenylalanine, tyrosine and tryptophan biosynthesis: 21, 18
- Cysteine and methionine metabolism: 17, 14
- Glycolysis / Gluconeogenesis: 16, 18
- Glycine, serine and threonine metabolism: 16, 16
- Porphyrin and chlorophyll metabolism: 16, 2
- Folate biosynthesis: 15, 10
- Lysine biosynthesis: 12, 7
- Amino sugar and nucleotide sugar metabolism: 12, 11
- Alanine, aspartate and glutamate metabolism: 12, 17
- Terpenoid backbone biosynthesis: 12, 6
- Arginine and proline metabolism: 11, 16
- Galactose metabolism: 11, 13
- Ubiquinone and other terpenoid-quinone biosynthesis: 11, 3
- Nicotinate and nicotinamide metabolism: 11, 9
- Pantothenate and CoA biosynthesis: 10, 8
- Valine, leucine and isoleucine biosynthesis: 10, 8
- One carbon pool by folate: 9, 7
- Pentose phosphate pathway: 9, 9
- biotin biosynthesis I: 9, 3
- Peptidoglycan biosynthesis: 8, 6
- Thiamine metabolism: 8, 7
- Pentose and glucuronate interconversions: 7, 5
- Streptomycin biosynthesis: 6, 6
- Glycerophospholipid metabolism: 6, 4
- Biotin metabolism: 6, 1
- Pyruvate metabolism: 5, 5
- Starch and sucrose metabolism: 4, 3
- Vitamin B6 metabolism: 4, 4
- Methane metabolism: 3, 2
- Fructose and mannose metabolism: 3, 4
- Valine, leucine and isoleucine degradation: 3, 1
- Propanoate metabolism: 3, 4
- superpathway of chorismate metabolism: 3, 1
- D-Glutamine and D-glutamate metabolism: 3, 3
- Glutathione metabolism: 3, 4
- Sulfur metabolism: 3, 1
- 6-hydroxymethyl-dihydropterin diphosphate biosynthesis II (Methanocaldococcus): 3, 0
- ubiquinol-8 biosynthesis (eukaryotic): 3, 0
- mevalonate pathway III (archaea): 3, 0
- Taurine and hypotaurine metabolism: 2, 2
- Inositol phosphate metabolism: 2, 1
- Phenylalanine metabolism: 2, 5
- Riboflavin metabolism: 2, 1
- Carbon fixation in photosynthetic organisms: 2, 2
- Lipoic acid metabolism: 2, 1
- Nitrogen metabolism: 2, 1
- ATP biosynthesis: 2, 8
- D-Alanine metabolism: 2, 2
- Glycerolipid metabolism: 2, 3
- glycine betaine biosynthesis IV (from glycine): 2, 0
- L-methionine biosynthesis I: 2, 0
- Biosynthesis of siderophore group nonribosomal peptides: 1, 1
- S-adenosyl-L-methionine cycle I: 1, 1
- (aminomethyl)phosphonate degradation: 1, 1
- L-lysine biosynthesis I: 1, 1
- glycerol degradation I: 1, 1
- Synthesis and degradation of ketone bodies: 1, 1
- superoxide radicals degradation: 1, 1
- Ascorbate and aldarate metabolism: 1, 1
- Aminoacyl-tRNA biosynthesis: 1, 1
- rubber biosynthesis: 1, 1
- glycerol degradation V: 1, 1
- heterolactic fermentation: 1, 1
- phenylmercury acetate degradation: 1, 1
- Glyoxylate and dicarboxylate metabolism: 1, 1
- L-ascorbate degradation I (bacterial, anaerobic): 1, 3
- Lipopolysaccharide biosynthesis: 1, 2
- 9-decynoate biosynthesis: 1, 2
- sedoheptulose bisphosphate bypass: 1, 1
- pentose phosphate pathway (oxidative branch) I: 1, 1
- thiamine diphosphate biosynthesis I (E. coli): 1, 2
- base-degraded thiamine salvage: 1, 2
- Butanoate metabolism: 1, 1
- pyruvate fermentation to acetate and lactate I: 1, 4
- S-methyl-5'-thioadenosine degradation III: 1, 1
- UDP-N-acetyl-beta-L-fucosamine biosynthesis: 1, 1
- glycogen degradation I: 1, 1
- Lysine degradation: 1, 0
- Tryptophan metabolism: 1, 0
- L-lysine degradation VII: 1, 0
- Fatty Acid Degradation: 1, 0
- poly(ribitol phosphate) wall teichoic acid biosynthesis I (B. subtilis): 1, 0
- enterobacterial common antigen biosynthesis: 1, 0
- aerobic respiration I (cytochrome c): 1, 0
- Citrate cycle (TCA cycle): 1, 0
- superpathway of pentose and pentitol degradation: 1, 0
- L-cysteine degradation II: 1, 0

Biomass reaction biomass: 0.00719528 Siroheme + 0.00309563 glycerol teichoic acid (n=45), linked, unsubstituted + 0.0251172 Phosphatidylglycerol dioctadecanoyl + 0.00719528 Sulfate + 0.0251172 phosphatidylethanolamine dioctadecanoyl + 0.0251172 Stearoylcardiolipin (B. subtilis) + 0.00309563 Stearoyllipoteichoic acid (n=24), linked, N-acetyl-D-glucosamine + 0.00309563 glycerol teichoic acid (n=45), linked, D-ala substituted + 0.00309563 tcam + 0.00719528 Ca2+ + 0.00309563 glycerol teichoic acid (n=45), linked, glucose substituted + 0.00719528 2-Demethylmenaquinone 8 + 0.0116907 dGTP + 0.00719528 S-Adenosyl-L-methionine + 0.409331 Glycine + 0.176189 L-Phenylalanine + RNA transcription + Protein biosynthesis + 0.161028 L-Proline + 0.00719528 Calomide + 0.00719528 Mn2+ + 0.00719528 Tetrahydrofolate + 0.00719528 FAD + 0.0544956 L-Tryptophan + 0.0151845 TTP + 0.0424026 GTP + 0.11104 L-Tyrosine + 0.186842 L-Threonine + 0.00309563 Stearoyllipoteichoic acid (n=24), linked, unsubstituted + 0.267561 L-Alanine + 0.0261242 CTP + 0.00309563 Stearoyllipoteichoic acid (n=24), linked, glucose substituted + 0.261005 L-Glutamine + 41.2914 ATP + 0.00719528 NADP + 0.056954 L-Cysteine + 0.00719528 Fe2+ + 0.00719528 BIOT + 0.193398 L-Arginine + 0.00719528 Heme + 0.00719528 Putrescine + 0.34746 L-Leucine + 0.00719528 UDP-N-acetylglucosamine + 0.00719528 CoA + 0.00719528 ACP + 0.00719528 Spermidine + 0.148326 L-Aspartate + 0.00719528 TPP + 0.00719528 Mg + 0.00309563 Bactoprenyl diphosphate + 0.00719528 NAD + DNA replication + 0.261005 L-Glutamate + 0.00309563 Peptidoglycan polymer (n subunits) + 0.0151845 dATP + 0.00719528 FMN + 0.00719528 K+ + 0.216753 L-Serine + 0.00719528 GSH + 0.00719528 Zn2+ + 0.00719528 Menaquinone 8 + 0.307716 L-Valine + 0.148326 L-Asparagine + 41.257 H+ + 0.00309563 Stearoyllipoteichoic acid (n=24), linked, D-alanine substituted + 0.0819482 L-Histidine + 0.113498 L-Methionine + 0.00719528 Cl- + 0.0116907 dCTP + 0.00719528 Riboflavin + 0.270429 L-Isoleucine + 0.0282247 UTP + 0.00719528 5-Methyltetrahydrofolate + 0.00719528 fe3 + 0.323695 L-Lysine + 0.00719528 10-Formyltetrahydrofolate + 0.00719528 Ubiquinone-8 + 0.00719528 Co2+ + 0.00719528 Cu2+ + 0.00719528 Pyridoxal phosphate => 0.00719528 Cobinamide + 0.00719528 Dimethylbenzimidazole + Biomass + 41.2498 Phosphate + 0.00719528 apo-ACP + 41.257 ADP + 0.0123825 Peptidoglycan polymer (n-1 subunits) + 45.354 H2O + 0.184897 PPi